A KEGG organism pathway
Organism: Rickettsia massiliae AZT80 (Prokaryotes > Bacteria > Alphaproteobacteria > Rickettsia)
Derived from the reference map by orthology, which does not show that the pathway is active here.

Reactions:
- CDP-choline + (FucNAc4N)1 (GalNAc)2 (Glc)1 (Rib-ol)1 (P)1 (PP-Und)1 => (Cho)1 (FucNAc4N)1 (GalNAc)2 (Glc)1 (Rib-ol)1 (P)2 (PP-Und)1. CDP-choline + G13199 <=> CMP + G13200 (R12821, EC 2.7.8.-). Catalysed by lipopolysaccharide cholinephosphotransferase: RMB_02635.

The pathway described above: Teichoic acid biosynthesis - Rickettsia massiliae AZT80
KEGG pathway rmi00552
Class: Metabolism > Glycan biosynthesis and metabolism

Teichoic acids (TAs) are a class of cell surface glycopolymers found in the cell wall of Gram-positive bacteria. They are anionic polymers consisting of glycerol phosphate (GroP) or ribitol phosphate (RboP) repeat units linked by phosphodiester bonds. There are two types of teichoic acids: wall teichoic acid (WTA), which is attached to peptidoglycan by a disaccharide linkage unit, and lipoteichoic acid (LTA), which is attached to the plasma membrane by the Glc-DAG anchor. The repat units of both WTA and LTA may further be modified by glycosyl residues and/or D-alanine esters, generating structural variations.
